human_fatty_acid_synthesis (matthiaskoenig/hepatonet2): Fatty acid synthesis (part 1 of 2)
Organism: Homo sapiens
209 reactions and 59 genes.
The model file names no subsystems; reactions are grouped by the subsystem or pathway that their identifiers have in BiGG, VMH, KEGG or MetaCyc, so a group may be only a fragment of its pathway.

1. Long-Chain-Fatty-Acid Coenzyme A Ligase (HMR_2990)
   13Z,16Z,19Z-Docosatrienoic Acid + ATP + CoA → 13Z,16Z,19Z-Docosatrienoyl Coenzyme A + AMP + Diphosphate  (endoplasmic reticulum)
   Genes: ACSL6 or SLC27A2 or ACSL3 or ACSL4 or ACSBG1 or ACSBG2 or ACSL1 or ACSL5

2. Long-Chain-Fatty-Acid Coenzyme A Ligase (HMR_0327)
   Tricosanoic Acid + ATP + CoA → Tricosanoyl Coenzyme A + AMP + Diphosphate  (cytosol)
   Genes: ACSL6 or SLC27A2 or ACSL3 or ACSL4 or ACSBG1 or ACSBG2 or ACSL1 or ACSL5

3. Butyrate Coenzyme A Ligase (HMR_0184)
   Undecylic Acid + ATP + CoA → Undecanoyl Coenzyme A + AMP + Diphosphate  (cytosol)
   Genes: ACSM2A or ACSM1 or ACSM3 or ACSM2B or ACSM5 or ACSM4

4. Long-Chain-Fatty-Acid Coenzyme A Ligase (HMR_2983)
   ATP + CoA + Eicosatetranoic acid → AMP + Eicosatetranoyl coenzyme A + Diphosphate  (endoplasmic reticulum)
   Genes: ACSL6 or SLC27A2 or ACSL3 or ACSL4 or ACSBG1 or ACSBG2 or ACSL1 or ACSL5

5. Long-Chain-Fatty-Acid Coenzyme A Ligase (HMR_3002)
   11Z,14Z-Eicosadienoic Acid + ATP + CoA → Cis,cis-11,14-eicosadienoyl-CoA + AMP + Diphosphate  (endoplasmic reticulum)
   Genes: ACSL6 or SLC27A2 or ACSL3 or ACSL4 or ACSBG1 or ACSBG2 or ACSL1 or ACSL5

6. Long-Chain-Fatty-Acid Coenzyme A Ligase (HMR_2954)
   ATP + CoA + Heptadecanoate C170 → AMP + Heptadecanoyl coa + Diphosphate  (endoplasmic reticulum)
   Genes: ACSL6 or SLC27A2 or ACSL3 or ACSL4 or ACSBG1 or ACSBG2 or ACSL1 or ACSL5

7. Long-Chain-Fatty-Acid Coenzyme A Ligase (HMR_2947)
   7Z-Tetradecenoic Acid + ATP + CoA → Cis-Myrist-7-Enoyl Coenzyme A + AMP + Diphosphate  (endoplasmic reticulum)
   Genes: ACSL6 or SLC27A2 or ACSL3 or ACSL4 or ACSBG1 or ACSBG2 or ACSL1 or ACSL5

8. HMR 2391 (HMR_2391)
   2E,7Z,10Z,13Z,16Z-docosapentaenoyl-CoA + H+ + NADPH → Adrenyl coenzyme A + NADP+  (cytosol)

9. HMR 2393 (HMR_2393)
   Adrenyl coenzyme A + H+ + NADPH + O2 → Docosa-4,7,10,13,16-pentaenoyl coenzyme A + 2 H2O + NADP+  (cytosol)

10. Very-Long-Chain 3-Oxoacyl Coenzyme A Synthase (HMR_2395)
   Adrenyl coenzyme A + H+ + Malonyl CoA → 3-oxo-tetracosa-9,12,15,18-all-cis-tetraenoyl-CoA + CO2 + CoA  (cytosol)
   Genes: ELOVL6 or ELOVL3 or ELOVL1 or ELOVL5 or ELOVL4 or ELOVL7 or ELOVL2

11. RE3241 (RE3241C)
   H+ + Hexadecenoyl-CoA (n-C16:1CoA) + Malonyl CoA → 3-oxo-cis-9-octadecenoyl-CoA + CO2 + CoA  (cytosol)
   Genes: ELOVL5 or ELOVL4 or ELOVL6 or ELOVL2
   MetaNetX MNXR103846

12. RE3242 (RE3242C)
   3-oxo-cis-9-octadecenoyl-CoA + H+ + NADPH ⇌ 3(S)-hydroxy-cis-9-octadecenoyl-CoA + NADP+  (cytosol)
   MetaNetX MNXR103847

13. RE3243 (RE3243C)
   3(S)-hydroxy-cis-9-octadecenoyl-CoA ⇌ Trans,cis-2,9-octadecadienoyl-CoA + H2O  (cytosol)
   MetaNetX MNXR103848

14. RE3244 (RE3244C)
   Trans,cis-2,9-octadecadienoyl-CoA + H+ + NADPH ⇌ NADP+ + Octadecenoyl-CoA (n-C18:1CoA)  (cytosol)
   MetaNetX MNXR103849

15. HMR 2359 (HMR_2359)
   H+ + NADPH + O2 + Octadecenoyl-CoA (n-C18:1CoA) → 2 H2O + Linoelaidyl coenzyme A + NADP+  (cytosol)
   Genes: FADS1 or FADS2 or FADS3

16. Very-Long-Chain 3-Oxoacyl Coenzyme A Synthase (HMR_2361)
   H+ + Linoelaidyl coenzyme A + Malonyl CoA → 3-Oxo-Eicosadienoyl Coenzyme A + CO2 + CoA  (cytosol)
   Genes: ELOVL6 or ELOVL3 or ELOVL1 or ELOVL5 or ELOVL4 or ELOVL7 or ELOVL2

17. Very-Long-Chain 3-Oxoacyl Coenzyme A Reductase (HMR_2362)
   3-Oxo-Eicosadienoyl Coenzyme A + H+ + NADPH → 3(S)-Hydroxy-3-Oxo-Eicosadienoyl Coenzyme A + NADP+  (cytosol)
   Genes: HSD17B12

18. Very-Long-Chain (3R)-3-Hydroxyacyl Coenzyme A Dehydratase (HMR_2363)
   3(S)-Hydroxy-3-Oxo-Eicosadienoyl Coenzyme A → Trans,Cis-2,8,11-Eicosatrienoyl Coenzyme A + H2O  (cytosol)
   Genes: HACD4 or HIGD2A or HACD3 or HACD1 or HACD2

19. Very-Long-Chain Enoyl Coenzyme A Reductase (HMR_2364)
   Trans,Cis-2,8,11-Eicosatrienoyl Coenzyme A + H+ + NADPH → 8Z,11Z-Eicosadienoyl Coenzyme A + NADP+  (cytosol)
   Genes: TECR or TECRL

20. HMR 2365 (HMR_2365)
   8Z,11Z-Eicosadienoyl Coenzyme A + H+ + NADPH + O2 → 5Z,8Z,11Z-Eicosatrienoyl Coenzyme A + 2 H2O + NADP+  (cytosol)
   Genes: FADS1 or FADS2 or FADS3

21. RE3224 (RE3224C)
   H+ + Malonyl CoA + Octadecenoyl-CoA (n-C18:1CoA) → 3-oxo-11-cis-eicosenoyl-CoA + CO2 + CoA  (cytosol)
   Genes: ELOVL5 or ELOVL4 or ELOVL6 or ELOVL2
   MetaNetX MNXR103830

22. RE3227 (RE3227C)
   3-oxo-11-cis-eicosenoyl-CoA + H+ + NADPH ⇌ 3(S)-hydroxy-11-cis-eicosenoyl-CoA + NADP+  (cytosol)
   MetaNetX MNXR103833

23. RE3228 (RE3228C)
   3(S)-hydroxy-11-cis-eicosenoyl-CoA ⇌ Trans,cis-2,11-eicosadienoyl-CoA + H2O  (cytosol)
   MetaNetX MNXR103834

24. RE3229 (RE3229C)
   Trans,cis-2,11-eicosadienoyl-CoA + H+ + NADPH ⇌ 11-cis-eicosenoyl-CoA + NADP+  (cytosol)
   MetaNetX MNXR103835

25. RE3225 (RE3225C)
   11-cis-eicosenoyl-CoA + H+ + Malonyl CoA → 3-oxo-13cis-docosenoyl-CoA + CO2 + CoA  (cytosol)
   Genes: ELOVL5 or ELOVL4 or ELOVL6 or ELOVL2
   MetaNetX MNXR103831

26. RE3230 (RE3230C)
   3-oxo-13cis-docosenoyl-CoA + H+ + NADPH ⇌ 3(S)-hydroxy-13cis-docosenoyl-CoA + NADP+  (cytosol)
   MetaNetX MNXR103836

27. RE3231 (RE3231C)
   3(S)-hydroxy-13cis-docosenoyl-CoA ⇌ Trans,cis-2,13-docosadienoyl-CoA + H2O  (cytosol)
   MetaNetX MNXR103837

28. RE3232 (RE3232C)
   Trans,cis-2,13-docosadienoyl-CoA + H+ + NADPH ⇌ Cis-13-docosenoyl-CoA + NADP+  (cytosol)
   MetaNetX MNXR103838

29. RE3239 (RE3239C)
   Cis-13-docosenoyl-CoA + H2O ⇌ CoA + 13Z)-13-docosenoic acid + H+  (cytosol)
   MetaNetX MNXR103845

30. Long-Chain-Fatty-Acid Coenzyme A Ligase (HMR_0319)
   ATP + CoA + 13Z)-13-docosenoic acid → Cis-13-docosenoyl-CoA + AMP + Diphosphate  (cytosol)
   Genes: ACSL6 or SLC27A2 or ACSL3 or ACSL4 or ACSBG1 or ACSBG2 or ACSL1 or ACSL5

31. RE3226 (RE3226C)
   Cis-13-docosenoyl-CoA + H+ + Malonyl CoA → 3-oxo-cis-15-tetracosaenoyl-CoA + CO2 + CoA  (cytosol)
   Genes: ELOVL5 or ELOVL4 or ELOVL6 or ELOVL2
   MetaNetX MNXR103832

32. RE3234 (RE3234C)
   3-oxo-cis-15-tetracosaenoyl-CoA + H+ + NADPH ⇌ 3(S)-hydroxy-cis-15-tetracosaenoyl-CoA + NADP+  (cytosol)
   MetaNetX MNXR103840

33. RE3235 (RE3235C)
   3(S)-hydroxy-cis-15-tetracosaenoyl-CoA ⇌ Trans,cis-2,15-tetracosadienoyl-CoA + H2O  (cytosol)
   MetaNetX MNXR103841

34. RE3236 (RE3236C)
   Trans,cis-2,15-tetracosadienoyl-CoA + H+ + NADPH ⇌ NADP+ + Nervonyl coenzyme A  (cytosol)
   MetaNetX MNXR103842

35. RE3237 (RE3237C)
   H2O + Nervonyl coenzyme A ⇌ CoA + H+ + Nervonic acid  (cytosol)
   MetaNetX MNXR103843

36. Very-Long-Chain 3-Oxoacyl Coenzyme A Synthase (HMR_2332)
   H+ + Malonyl CoA + Nervonyl coenzyme A → 3-Oxo-Hexacosenoyl Coenzyme A + CO2 + CoA  (cytosol)
   Genes: ELOVL6 or ELOVL3 or ELOVL1 or ELOVL5 or ELOVL4 or ELOVL7 or ELOVL2

37. Very-Long-Chain 3-Oxoacyl Coenzyme A Reductase (HMR_2334)
   3-Oxo-Hexacosenoyl Coenzyme A + H+ + NADPH → 3(S)-Hydroxy-Hexacosenoyl Coenzyme A + NADP+  (cytosol)
   Genes: HSD17B12

38. Very-Long-Chain (3R)-3-Hydroxyacyl Coenzyme A Dehydratase (HMR_2336)
   3(S)-Hydroxy-Hexacosenoyl Coenzyme A → Trans,Cis-2,17-Hexacosadienoyl Coenzyme A + H2O  (cytosol)
   Genes: HACD4 or HIGD2A or HACD3 or HACD1 or HACD2

39. Very-Long-Chain Enoyl Coenzyme A Reductase (HMR_2338)
   Trans,Cis-2,17-Hexacosadienoyl Coenzyme A + H+ + NADPH → 17Z-Hexacosenoyl Coenzyme A + NADP+  (cytosol)
   Genes: TECR or TECRL

40. RE3238 (RE3238C)
   11-cis-eicosenoyl-CoA + H2O ⇌ 11-cis-eicosenoate + CoA + H+  (cytosol)
   MetaNetX MNXR103844

41. Long-Chain-Fatty-Acid Coenzyme A Ligase (HMR_0293)
   11-cis-eicosenoate + ATP + CoA → 11-cis-eicosenoyl-CoA + AMP + Diphosphate  (cytosol)
   Genes: ACSL6 or SLC27A2 or ACSL3 or ACSL4 or ACSBG1 or ACSBG2 or ACSL1 or ACSL5

42. Long-Chain-Fatty-Acid Coenzyme A Ligase (HMR_2976)
   Tricosanoic Acid + ATP + CoA → Tricosanoyl Coenzyme A + AMP + Diphosphate  (endoplasmic reticulum)
   Genes: ACSL6 or SLC27A2 or ACSL3 or ACSL4 or ACSBG1 or ACSBG2 or ACSL1 or ACSL5

43. Very-Long-Chain 3-Oxoacyl Coenzyme A Synthase (HMR_2530)
   H+ + Alpha-Linolenoyl-CoA + Malonyl CoA → 3-Oxoeicosa-Cis,Cis,Cis-11,14,17-Trienoyl Coenzyme A + CO2 + CoA  (cytosol)
   Genes: ELOVL6 or ELOVL3 or ELOVL1 or ELOVL5 or ELOVL4 or ELOVL7 or ELOVL2

44. Very-Long-Chain 3-Oxoacyl Coenzyme A Reductase (HMR_2533)
   3-Oxoeicosa-Cis,Cis,Cis-11,14,17-Trienoyl Coenzyme A + H+ + NADPH → (3S)-Hydroxy-Eicosa-Cis,Cis,Cis-11,14,17-Trienoyl Coenzyme A + NADP+  (cytosol)
   Genes: HSD17B12

45. Very-Long-Chain (3R)-3-Hydroxyacyl Coenzyme A Dehydratase (HMR_2535)
   (3S)-Hydroxy-Eicosa-Cis,Cis,Cis-11,14,17-Trienoyl Coenzyme A → Trans,Cis,Cis,Cis-2,11,14,17-Eicosatetraenoyl Coenzyme A + H2O  (cytosol)
   Genes: HACD4 or HIGD2A or HACD3 or HACD1 or HACD2

46. Very-Long-Chain Enoyl Coenzyme A Reductase (HMR_2537)
   Trans,Cis,Cis,Cis-2,11,14,17-Eicosatetraenoyl Coenzyme A + H+ + NADPH → 11Z,14Z,17Z-Eicosatrienoyl Coenzyme A + NADP+  (cytosol)
   Genes: TECR or TECRL

47. Very-Long-Chain 3-Oxoacyl Coenzyme A Synthase (HMR_2540)
   11Z,14Z,17Z-Eicosatrienoyl Coenzyme A + H+ + Malonyl CoA → 3-Oxo-Docosa-13,16,19-All-Cis-Trienoyl Coenzyme A + CO2 + CoA  (cytosol)
   Genes: ELOVL6 or ELOVL3 or ELOVL1 or ELOVL5 or ELOVL4 or ELOVL7 or ELOVL2

48. Very-Long-Chain 3-Oxoacyl Coenzyme A Reductase (HMR_2541)
   3-Oxo-Docosa-13,16,19-All-Cis-Trienoyl Coenzyme A + H+ + NADPH → 3(S)-Hydroxy-Docosa-13,16,19-All-Cis-Trienoyl Coenzyme A + NADP+  (cytosol)
   Genes: HSD17B12

49. Very-Long-Chain (3R)-3-Hydroxyacyl Coenzyme A Dehydratase (HMR_2542)
   3(S)-Hydroxy-Docosa-13,16,19-All-Cis-Trienoyl Coenzyme A → Trans,Cis,Cis,Cis-2,13,16,19-Docosatetraenoyl Coenzyme A + H2O  (cytosol)
   Genes: HACD4 or HIGD2A or HACD3 or HACD1 or HACD2

50. Very-Long-Chain Enoyl Coenzyme A Reductase (HMR_2543)
   Trans,Cis,Cis,Cis-2,13,16,19-Docosatetraenoyl Coenzyme A + H+ + NADPH → 13Z,16Z,19Z-Docosatrienoyl Coenzyme A + NADP+  (cytosol)
   Genes: TECR or TECRL

51. Long-Chain-Fatty-Acid Coenzyme A Ligase (HMR_2963)
   ATP + CoA + Vaccenic acid → AMP + Diphosphate + Vaccenyl coenzyme A  (endoplasmic reticulum)
   Genes: ACSL6 or SLC27A2 or ACSL3 or ACSL4 or ACSBG1 or ACSBG2 or ACSL1 or ACSL5

52. Long-Chain-Fatty-Acid Coenzyme A Ligase (HMR_0204)
   7Z-Tetradecenoic Acid + ATP + CoA → Cis-Myrist-7-Enoyl Coenzyme A + AMP + Diphosphate  (cytosol)
   Genes: ACSL6 or SLC27A2 or ACSL3 or ACSL4 or ACSBG1 or ACSBG2 or ACSL1 or ACSL5

53. Stearoyl Coenzyme A 9-Desaturase (HMR_2288)
   H+ + Heptadecanoyl coa + NADPH + O2 → 10Z-Heptadecenoyl Coenzyme A + 2 H2O + NADP+  (cytosol)
   Genes: SCD or SCD5

54. Long-Chain-Fatty-Acid Coenzyme A Ligase (HMR_2975)
   11Z-Docosenoic Acid + ATP + CoA → 11Z-Docosenoyl Coenzyme A + AMP + Diphosphate  (endoplasmic reticulum)
   Genes: ACSL6 or SLC27A2 or ACSL3 or ACSL4 or ACSBG1 or ACSBG2 or ACSL1 or ACSL5

55. Long-Chain-Fatty-Acid Coenzyme A Ligase (HMR_2973)
   ATP + CoA + Behenate, Docosanoate → AMP + Docosanoyl Coenzyme A + Diphosphate  (endoplasmic reticulum)
   Genes: ACSL6 or SLC27A2 or ACSL3 or ACSL4 or ACSBG1 or ACSBG2 or ACSL1 or ACSL5

56. Long-Chain-Fatty-Acid Coenzyme A Ligase (HMR_2989)
   11Z,14Z,17Z-Eicosatrienoic Acid + ATP + CoA → 11Z,14Z,17Z-Eicosatrienoyl Coenzyme A + AMP + Diphosphate  (endoplasmic reticulum)
   Genes: ACSL6 or SLC27A2 or ACSL3 or ACSL4 or ACSBG1 or ACSBG2 or ACSL1 or ACSL5

57. 2, 4-Dienoyl Coenzyme A Reductase (NADPH) (HMR_3446)
   2-Trans-Cis,Cis,Cis,Cis-4,8,11,14-Eicosapentaenoyl Coenzyme A + H+ + NADPH → Trans-3-Cis-8,11,14-Eicosatetraenoyl Coenzyme A + NADP+  (mitochondria)
   Genes: DECR1 or DECR2

58. Dodecenoyl Coenzyme A Isomerase (HMR_3447)
   Trans-3-Cis-8,11,14-Eicosatetraenoyl Coenzyme A → Trans-2-cis,cis,cis-8,11,14-eicosatetraenoyl-CoA  (mitochondria)
   Genes: ECI1 or ECH1 or ECI2

59. Enoyl Coenzyme A Hydratase (HMR_3449)
   Trans-2-cis,cis,cis-8,11,14-eicosatetraenoyl-CoA + H2O → 3(S)-Hydroxy-Dihomo-Gama-Linolenoyl Coenzyme A  (mitochondria)
   Genes: HADHA or ECHS1

60. 3-Hydroxyacyl Coenzyme A Dehydrogenase (HMR_3450)
   3(S)-Hydroxy-Dihomo-Gama-Linolenoyl Coenzyme A + NAD+ → 3-oxo-dihomo-gama-linolenoyl-CoA + H+ + NADH  (mitochondria)
   Genes: HADHA or HSD17B10 or HADH

61. Acetyl Coenzyme A C-Acyltransferase (HMR_3451)
   3-oxo-dihomo-gama-linolenoyl-CoA + CoA → Acetyl-CoA + Gamma-linolenoyl-CoA  (mitochondria)
   Genes: HADHB or HADHA or ACAA2

62. Acetyl Coenzyme A C-Acyltransferase (HMR_3455)
   4Z,7Z,10Z-Hexadecatrienoyl Coenzyme A + Acetyl-CoA ⇌ 3-Oxo-6Z,9Z,12Z-Octadecatrienoyl Coenzyme A + CoA  (mitochondria)
   Genes: HADHB or HADHA or ACAA2

63. 3-Hydroxyacyl Coenzyme A Dehydrogenase (HMR_3454)
   3(S)-Hydroxy-6Z,9Z,12Z-Octadecatrienoyl Coenzyme A + NAD+ ⇌ 3-Oxo-6Z,9Z,12Z-Octadecatrienoyl Coenzyme A + H+ + NADH  (mitochondria)
   Genes: HADHA or HSD17B10 or HADH

64. Medium-Chain Acyl Coenzyme A Dehydrogenase (HMR_3452)
   FAD + Gamma-linolenoyl-CoA → 2E,6Z,9Z,12Z-Octadecatetraenoyl Coenzyme A + FADH2  (mitochondria)
   Genes: ACADM or ACADVL or ACADL or ACAD9

65. Enoyl Coenzyme A Hydratase (HMR_3453)
   2E,6Z,9Z,12Z-Octadecatetraenoyl Coenzyme A + H2O → 3(S)-Hydroxy-6Z,9Z,12Z-Octadecatrienoyl Coenzyme A  (mitochondria)
   Genes: HADHA or ECHS1

66. Long-Chain-Fatty-Acid Coenzyme A Ligase (HMR_0271)
   7Z-Octadecenoic Acid + ATP + CoA → 13Z-Octadecenoyl Coenzyme A + AMP + Diphosphate  (cytosol)
   Genes: ACSL6 or SLC27A2 or ACSL3 or ACSL4 or ACSBG1 or ACSBG2 or ACSL1 or ACSL5

67. Long-Chain-Fatty-Acid Coenzyme A Ligase (HMR_2967)
   11-cis-eicosenoate + ATP + CoA → 11-cis-eicosenoyl-CoA + AMP + Diphosphate  (endoplasmic reticulum)
   Genes: ACSL6 or SLC27A2 or ACSL3 or ACSL4 or ACSBG1 or ACSBG2 or ACSL1 or ACSL5

68. Long-Chain-Fatty-Acid Coenzyme A Ligase (HMR_0433)
   13Z,16Z-Docosadienoic Acid + ATP + CoA → 13Z,16Z-Docosadienoyl Coenzyme A + AMP + Diphosphate  (cytosol)
   Genes: ACSL6 or SLC27A2 or ACSL3 or ACSL4 or ACSBG1 or ACSBG2 or ACSL1 or ACSL5

69. Long-Chain-Fatty-Acid Coenzyme A Ligase (HMR_0437)
   10Z,13Z,16Z-Docosatriynoic Acid + ATP + CoA → Cis,cis,cis-10,13,16-docosatrienoyl-CoA + AMP + Diphosphate  (cytosol)
   Genes: ACSL6 or SLC27A2 or ACSL3 or ACSL4 or ACSBG1 or ACSBG2 or ACSL1 or ACSL5

70. HMR 2495 (HMR_2495)
   Clupanodonyl CoA + H+ + NADPH + O2 → Cervonyl coenzyme A + 2 H2O + NADP+  (cytosol)

71. Long-Chain-Fatty-Acid Coenzyme A Ligase (HMR_2968)
   13Z-Eicosenoic Acid + ATP + CoA → 13Z-Eicosenoyl Coenzyme A + AMP + Diphosphate  (endoplasmic reticulum)
   Genes: ACSL6 or SLC27A2 or ACSL3 or ACSL4 or ACSBG1 or ACSBG2 or ACSL1 or ACSL5

72. Long-Chain-Fatty-Acid Coenzyme A Ligase (HMR_2999)
   ATP + CoA + Tetracosatetraenoic acid n-6 → AMP + Diphosphate + Tetracosatetraenoyl coenzyme A  (endoplasmic reticulum)
   Genes: ACSL6 or SLC27A2 or ACSL3 or ACSL4 or ACSBG1 or ACSBG2 or ACSL1 or ACSL5

73. Long-Chain-Fatty-Acid Coenzyme A Ligase (HMR_2998)
   Adrenic acid + ATP + CoA → Adrenyl coenzyme A + AMP + Diphosphate  (endoplasmic reticulum)
   Genes: ACSL6 or SLC27A2 or ACSL3 or ACSL4 or ACSBG1 or ACSBG2 or ACSL1 or ACSL5

74. Medium-Chain Acyl Coenzyme A Dehydrogenase (HMR_3456)
   4Z,7Z,10Z-Hexadecatrienoyl Coenzyme A + O2 → 2E,4Z,7Z,10Z-Hexadecatetraenoyl Coenzyme A + Hydrogen peroxide  (mitochondria)
   Genes: ACADM or ACADVL or ACADL or ACAD9

75. 2, 4-Dienoyl Coenzyme A Reductase (NADPH) (HMR_3457)
   2E,4Z,7Z,10Z-Hexadecatetraenoyl Coenzyme A + H+ + NADPH ⇌ 3Z,7Z,10Z-Hexadecatrienoyl Coenzyme A + NADP+  (mitochondria)
   Genes: DECR1 or DECR2

76. Long-Chain-Fatty-Acid Coenzyme A Ligase (HMR_0309)
   Heneicosanoic Acid + ATP + CoA → Heneicosanoyl Coenzyme A + AMP + Diphosphate  (cytosol)
   Genes: ACSL6 or SLC27A2 or ACSL3 or ACSL4 or ACSBG1 or ACSBG2 or ACSL1 or ACSL5

77. Very-Long-Chain 3-Oxoacyl Coenzyme A Synthase (HMR_2267)
   Heneicosanoyl Coenzyme A + H+ + Malonyl CoA → 3-Oxotricosanoyl Coenzyme A + CO2 + CoA  (cytosol)
   Genes: ELOVL6 or ELOVL3 or ELOVL1 or ELOVL5 or ELOVL4 or ELOVL7 or ELOVL2

78. Very-Long-Chain 3-Oxoacyl Coenzyme A Reductase (HMR_2268)
   3-Oxotricosanoyl Coenzyme A + H+ + NADPH → 3-Hydroxytricosanoyl Coenzyme A + NADP+  (cytosol)
   Genes: HSD17B12

79. Very-Long-Chain (3R)-3-Hydroxyacyl Coenzyme A Dehydratase (HMR_2269)
   3-Hydroxytricosanoyl Coenzyme A → (2E)-Tricosenoyl Coenzyme A + H2O  (cytosol)
   Genes: HACD4 or HIGD2A or HACD3 or HACD1 or HACD2

80. Very-Long-Chain Enoyl Coenzyme A Reductase (HMR_2270)
   (2E)-Tricosenoyl Coenzyme A + H+ + NADPH → Tricosanoyl Coenzyme A + NADP+  (cytosol)
   Genes: TECR

81. Long-Chain-Fatty-Acid Coenzyme A Ligase (HMR_0241)
   10Z-Heptadecenoic Acid + ATP + CoA → 10Z-Heptadecenoyl Coenzyme A + AMP + Diphosphate  (cytosol)
   Genes: ACSL6 or SLC27A2 or ACSL3 or ACSL4 or ACSBG1 or ACSBG2 or ACSL1 or ACSL5

82. Long-Chain-Fatty-Acid Coenzyme A Ligase (HMR_0200)
   ATP + CoA + Tetradecenoate (n-C14:1) → 9E-Tetradecenoyl Coenzyme A + AMP + Diphosphate  (cytosol)
   Genes: ACSL6 or SLC27A2 or ACSL3 or ACSL4 or ACSBG1 or ACSBG2 or ACSL1 or ACSL5

83. Long-Chain-Fatty-Acid Coenzyme A Ligase (HMR_2943)
   Tridecanoic Acid + ATP + CoA → Tridecanoyl Coenzyme A + AMP + Diphosphate  (endoplasmic reticulum)
   Genes: ACSL6 or SLC27A2 or ACSL3 or ACSL4 or ACSBG1 or ACSBG2 or ACSL1 or ACSL5

84. HMR 2380 (HMR_2380)
   Dihomo-gamma-linolenyl coenzyme A + H+ + NADPH + O2 → C20:4-CoA + 2 H2O + NADP+  (cytosol)
   Genes: FADS1 or FADS2 or FADS3

85. Long-Chain-Fatty-Acid Coenzyme A Ligase (HMR_2942)
   ATP + CoA + Dodecanoate (n-C12:0) → AMP + Dodecanoyl-CoA (n-C12:0CoA) + Diphosphate  (endoplasmic reticulum)
   Genes: ACSL6 or SLC27A2 or ACSL3 or ACSL4 or ACSBG1 or ACSBG2 or ACSL1 or ACSL5

86. Long-Chain-Fatty-Acid Coenzyme A Ligase (HMR_0192)
   Tridecanoic Acid + ATP + CoA → Tridecanoyl Coenzyme A + AMP + Diphosphate  (cytosol)
   Genes: ACSL6 or SLC27A2 or ACSL3 or ACSL4 or ACSBG1 or ACSBG2 or ACSL1 or ACSL5

87. Long-Chain-Fatty-Acid Coenzyme A Ligase (HMR_2982)
   ATP + CoA + Stearidonic acid C18:4, n-3 → AMP + Diphosphate + Stearidonyl coenzyme A  (endoplasmic reticulum)
   Genes: ACSL6 or SLC27A2 or ACSL3 or ACSL4 or ACSBG1 or ACSBG2 or ACSL1 or ACSL5

88. Very-Long-Chain 3-Oxoacyl Coenzyme A Synthase (HMR_2259)
   H+ + Heptadecanoyl coa + Malonyl CoA → 3-Oxononadecanoyl Coenzyme A + CO2 + CoA  (cytosol)
   Genes: ELOVL6 or ELOVL3 or ELOVL1 or ELOVL5 or ELOVL4 or ELOVL7 or ELOVL2

89. Very-Long-Chain 3-Oxoacyl Coenzyme A Reductase (HMR_2260)
   3-Oxononadecanoyl Coenzyme A + H+ + NADPH → 3-Hydroxynonadecanoyl Coenzyme A + NADP+  (cytosol)
   Genes: HSD17B12

90. Very-Long-Chain (3R)-3-Hydroxyacyl Coenzyme A Dehydratase (HMR_2261)
   3-Hydroxynonadecanoyl Coenzyme A → (2E)-Nonadecenoyl Coenzyme A + H2O  (cytosol)
   Genes: HACD4 or HIGD2A or HACD3 or HACD1 or HACD2

91. Very-Long-Chain Enoyl Coenzyme A Reductase (HMR_2262)
   (2E)-Nonadecenoyl Coenzyme A + H+ + NADPH → Nonadecanoyl Coenzyme A + NADP+  (cytosol)
   Genes: TECR or TECRL

92. Very-Long-Chain 3-Oxoacyl Coenzyme A Synthase (HMR_2263)
   Nonadecanoyl Coenzyme A + H+ + Malonyl CoA → 3-Oxoheneicosanoyl Coenzyme A + CO2 + CoA  (cytosol)
   Genes: ELOVL6 or ELOVL3 or ELOVL1 or ELOVL5 or ELOVL4 or ELOVL7 or ELOVL2

93. Very-Long-Chain 3-Oxoacyl Coenzyme A Reductase (HMR_2264)
   3-Oxoheneicosanoyl Coenzyme A + H+ + NADPH → 3-Hydroxyheneicosanoyl Coenzyme A + NADP+  (cytosol)
   Genes: HSD17B12

94. Very-Long-Chain (3R)-3-Hydroxyacyl Coenzyme A Dehydratase (HMR_2265)
   3-Hydroxyheneicosanoyl Coenzyme A → (2E)-Heneicosenoyl Coenzyme A + H2O  (cytosol)
   Genes: HACD4 or HIGD2A or HACD3 or HACD1 or HACD2

95. Very-Long-Chain Enoyl Coenzyme A Reductase (HMR_2266)
   (2E)-Heneicosenoyl Coenzyme A + H+ + NADPH → Heneicosanoyl Coenzyme A + NADP+  (cytosol)
   Genes: TECR or TECRL

96. Linoleoyl Coenzyme A, Ferrocytochrome B5:Oxygen Oxidoreductase (6, 7 Cis-Dehydrogenating) (HMR_2368)
   H+ + Linoleic coenzyme A + NADPH + O2 → 2 H2O + Gamma-linolenoyl-CoA + NADP+  (cytosol)
   Genes: FADS1 or FADS2 or FADS3

97. Long-Chain-Fatty-Acid Coenzyme A Ligase (HMR_2986)
   ATP + CoA + Tetracosapentaenoic acid, n-3 → AMP + Diphosphate + Tetracosapentaenoyl coenzyme A, n-3  (endoplasmic reticulum)
   Genes: ACSL6 or SLC27A2 or ACSL3 or ACSL4 or ACSBG1 or ACSBG2 or ACSL1 or ACSL5

98. Stearoyl Coenzyme A 9-Desaturase (HMR_2287)
   H+ + NADPH + O2 + Palmitoyl-CoA (n-C16:0CoA) → 7Z-Hexadecenoyl Coenzyme A + 2 H2O + NADP+  (cytosol)
   Genes: SCD or SCD5

99. Long-Chain-Fatty-Acid Coenzyme A Ligase (HMR_0305)
   5Z,8Z,11Z-Eicosatrienoic Acid + ATP + CoA → 5Z,8Z,11Z-Eicosatrienoyl Coenzyme A + AMP + H+ + Diphosphate  (cytosol)
   Genes: ACSL6 or SLC27A2 or ACSL3 or ACSL4 or ACSBG1 or ACSBG2 or ACSL1 or ACSL5

100. Long-Chain-Fatty-Acid Coenzyme A Ligase (HMR_2966)
   Arachidic acid + ATP + CoA → AMP + Arachidyl coenzyme A + Diphosphate  (endoplasmic reticulum)
   Genes: ACSL6 or SLC27A2 or ACSL3 or ACSL4 or ACSBG1 or ACSBG2 or ACSL1 or ACSL5

101. Long-Chain-Fatty-Acid Coenzyme A Ligase (HMR_0289)
   13Z-Eicosenoic Acid + ATP + CoA → 13Z-Eicosenoyl Coenzyme A + AMP + Diphosphate  (cytosol)
   Genes: ACSL6 or SLC27A2 or ACSL3 or ACSL4 or ACSBG1 or ACSBG2 or ACSL1 or ACSL5

102. Long-Chain-Fatty-Acid Coenzyme A Ligase (HMR_0301)
   8Z,11Z-Eicosadienoic Acid + ATP + CoA → 8Z,11Z-Eicosadienoyl Coenzyme A + AMP + Diphosphate  (cytosol)
   Genes: ACSL6 or SLC27A2 or ACSL3 or ACSL4 or ACSBG1 or ACSBG2 or ACSL1 or ACSL5

103. Long-Chain-Fatty-Acid Coenzyme A Ligase (HMR_0209)
   5Z-Tetradecenoic Acid + ATP + CoA → 5Z-Tetradecenoyl Coenzyme A + AMP + Diphosphate  (cytosol)
   Genes: ACSL6 or SLC27A2 or ACSL3 or ACSL4 or ACSBG1 or ACSBG2 or ACSL1 or ACSL5

104. Long-Chain-Fatty-Acid Coenzyme A Ligase (HMR_2951)
   7Z-Hexadecenoic Acid + ATP + CoA → 7Z-Hexadecenoyl Coenzyme A + AMP + Diphosphate  (endoplasmic reticulum)
   Genes: ACSL6 or SLC27A2 or ACSL3 or ACSL4 or ACSBG1 or ACSBG2 or ACSL1 or ACSL5

105. Long-Chain-Fatty-Acid Coenzyme A Ligase (HMR_0381)
   11Z,14Z,17Z-Eicosatrienoic Acid + ATP + CoA → 11Z,14Z,17Z-Eicosatrienoyl Coenzyme A + AMP + Diphosphate  (cytosol)
   Genes: ACSL6 or SLC27A2 or ACSL3 or ACSL4 or ACSBG1 or ACSBG2 or ACSL1 or ACSL5